superoxide radicals degradation in an organism or community that the file does not name
Subsystem of Chalmers_halov2 (helloftroy/PhD-Programs), a genome-scale metabolic model of an organism or community that the file does not name. It holds 4 reactions and 4 genes.
The model file names no subsystems; reactions are grouped by the subsystem or pathway that their identifiers have in BiGG, VMH, KEGG or MetaCyc, so a group may be only a fragment of its pathway.

- 2 Hydrogen peroxide -> 2 H2O + O2 in the cytosol. Catalase, encoded by TD01GL001045 or TD01GL003441.
- 2 H+ + 2 Superoxide anion -> Hydrogen peroxide + O2 in the cytosol. Superoxide dismutase, encoded by TD01GL002253.
- 2 H+ + 2 Superoxide anion -> Hydrogen peroxide + O2 in the periplasm. Superoxide dismutase, encoded by TD01GL000604.
- 2 H+ + 2 Superoxide anion -> Hydrogen peroxide + O2 in the cytosol. superoxide dismutase, encoded by TD01GL002253 or TD01GL000604.